One subsystem of Path2Models BMID000000142655, a genome-scale metabolic model of Bacillus amyloliquefaciens subsp. plantarum YAU B9601-Y2: 29 reactions and 54 genes.
The model assigns no subsystems; reactions are grouped by the KEGG pathway of their KEGG reaction, so a group may be only a fragment of its pathway. Arrows are two-way because the pipeline did not curate directions.

1. Succinate:CoA ligase (ADP-forming), EC 6.2.1.4, 6.2.1.5
   ADP + phosphate + succinyl-CoA(5-) <=> CoA + succinate(2-) + ATP  (intracellular)
   Genes: BANAU_1562 or BANAU_1563

2. Succinate:(acceptor) oxidoreductase, EC 1.3.5.1, 1.3.99.1
   H(+) + succinate(2-) + FAD <=> H(+) + FADH2 + fumarate(2-)  (intracellular)
   Genes: BANAU_2764 or BANAU_2765 or BANAU_2766

3. (S)-malate hydro-lyase (fumarate-forming), EC 4.2.1.2
   H2O + fumarate(2-) <=> (S)-malate  (intracellular)
   Genes: BANAU_3205

4. (S)-malate:NAD+ oxidoreductase, EC 1.1.1.299, 1.1.1.37, 1.1.1.38
   H(+) + NADH(2-) + oxaloacetate <=> NAD(+) + (S)-malate  (intracellular)
   Genes: BANAU_2831

5. succinyl-CoA:malate CoA-transferase, EC 2.8.3.-
   succinyl-CoA(5-) + (S)-malate <=> (S)-malyl-CoA + succinate(2-)  (intracellular)
   Genes: BANAU_1562 or BANAU_1563

6. (S)-3-Hydroxybutanoyl-CoA:NAD+ oxidoreductase, EC 1.1.1.157, 1.1.1.211, 1.1.1.35
   H(+) + NADH(2-) + acetoacetyl-CoA(4-) <=> (S)-3-hydroxybutanoyl-CoA(4-) + NAD(+)  (intracellular)
   Genes: BANAU_3183 or BANAU_2396

7. (S)-3-Hydroxybutanoyl-CoA hydro-lyase, EC 4.2.1.-, 4.2.1.116, 4.2.1.17, 4.2.1.55
   H2O + crotonoyl-CoA(4-) <=> (S)-3-hydroxybutanoyl-CoA(4-)  (intracellular)
   Genes: BANAU_2775

8. isocitrate hydro-lyase (cis-aconitate-forming), EC 4.2.1.3
   H2O + cis-aconitate(3-) <=> isocitrate(3-)  (intracellular)
   Genes: BANAU_1906

9. Isocitrate:NADP+ oxidoreductase (decarboxylating), EC 1.1.1.42
   CO(2) + 2-oxoglutarate + NADPH <=> NADP(+) + isocitrate(3-)  (intracellular)
   Genes: BANAU_2832

10. 3-oxopropanoate:NADP+ oxidoreductase (CoA-malonylating), EC 1.2.1.-, 1.2.1.18, 1.2.1.75
   H(+) + malonyl-CoA(5-) + NADPH <=> CoA + 3-oxopropanoate + NADP(+)  (intracellular)
   Genes: BANAU_3862

11. 5,10-methylenetetrahydrofolate:NADP+ oxidoreductase, EC 1.5.1.5
   (6R)-5,10-methylenetetrahydrofolate + NADP(+) <=> (6R)-5,10-methenyltetrahydrofolate + NADPH  (intracellular)
   Genes: BANAU_2417

12. 5,10-Methenyltetrahydrofolate 5-hydrolase (decyclizing), EC 3.5.4.9, 6.3.4.3
   H2O + (6R)-5,10-methenyltetrahydrofolate <=> H(+) + 10-formyltetrahydrofolate(2-)  (intracellular)
   Genes: BANAU_2417

13. Formate:tetrahydrofolate ligase (ADP-forming), EC 3.5.4.9, 6.3.4.3
   ATP + formate + (6S)-5,6,7,8-tetrahydrofolate <=> 10-formyltetrahydrofolate(2-) + ADP + phosphate  (intracellular)
   Genes: BANAU_0215 or BANAU_0608 or BANAU_0609

14. formate:NADP+ oxidoreductase, EC 1.2.1.2, 1.2.1.43
   formate + NADP(+) <=> CO(2) + NADPH  (intracellular)
   Genes: BANAU_1159 or BANAU_2590

15. carbon-monoxide,water:ferredoxin oxidoreductase, EC 1.2.7.4
   CO(2) + reduced ferredoxin <=> oxidized ferredoxin + H2O + carbon monoxide(1+)  (intracellular)
   Genes: BANAU_3884

16. pyruvate:ferredoxin 2-oxidoreductase (CoA-acetylating), EC 1.2.7.-, 1.2.7.1
   H(+) + CO(2) + reduced ferredoxin + acetyl-CoA(4-) <=> CoA + oxidized ferredoxin + pyruvate  (intracellular)
   Genes: BANAU_0749 or BANAU_0750 or BANAU_0751 or BANAU_0752 or BANAU_1379 or BANAU_1380 or BANAU_1381 or BANAU_1382 or BANAU_2386

17. 2-oxoglutarate:ferredoxin oxidoreductase (decarboxylating), EC 1.2.7.3
   2 H(+) + CO(2) + 2 reduced ferredoxin + succinyl-CoA(5-) <=> CoA + 2 oxidized ferredoxin + 2-oxoglutarate  (intracellular)
   Genes: BANAU_0752 or BANAU_1382 or BANAU_2035 or BANAU_2036 or BANAU_2386

18. Pyruvate:carbon-dioxide ligase (ADP-forming), EC 6.4.1.1
   pyruvate + ATP + bicarbonate <=> H(+) + oxaloacetate + ADP + phosphate  (intracellular)
   Genes: BANAU_1440

19. acetyl-CoA:oxaloacetate C-acetyltransferase [(pro-S)-carboxymethyl-forming, ADP-phosphorylating], EC 2.3.3.8, 4.1.3.6
   CoA + citrate + ATP <=> acetyl-CoA(4-) + oxaloacetate + ADP + phosphate  (intracellular)
   Genes: BANAU_0875 or BANAU_2394 or BANAU_2833

20. Acetate:CoA ligase (AMP-forming), EC 6.2.1.1
   diphosphate(3-) + AMP + acetyl-CoA(4-) <=> CoA + acetate + ATP  (intracellular)
   Genes: BANAU_2867 or BANAU_2894

21. ATP:acetate phosphotransferase, EC 2.7.2.1, 2.7.2.15
   acetyl phosphate(2-) + ADP <=> acetate + ATP  (intracellular)
   Genes: BANAU_2858

22. Acetyl-CoA:acetyl-CoA C-acetyltransferase, EC 2.3.1.16, 2.3.1.9
   CoA + acetoacetyl-CoA(4-) <=> 2 acetyl-CoA(4-)  (intracellular)
   Genes: BANAU_0957 or BANAU_2397

23. acetyl-CoA:phosphate acetyltransferase, EC 2.3.1.8
   CoA + acetyl phosphate(2-) <=> acetyl-CoA(4-) + phosphate  (intracellular)
   Genes: BANAU_3667

24. Acetyl-CoA:carbon-dioxide ligase (ADP-forming), EC 6.4.1.2
   H(+) + malonyl-CoA(5-) + ADP + phosphate <=> acetyl-CoA(4-) + ATP + bicarbonate  (intracellular)
   Genes: BANAU_1961 or BANAU_1962 or BANAU_2420 or BANAU_2421 or BANAU_2842 or BANAU_2843

25. Propanoyl-CoA:carbon-dioxide ligase (ADP-forming), EC 6.4.1.3
   H(+) + (S)-methylmalonyl-CoA(5-) + ADP + phosphate <=> ATP + bicarbonate + propionyl-CoA(4-)  (intracellular)
   Genes: BANAU_2374

26. phosphate:oxaloacetate carboxy-lyase (adding phosphate;phosphoenolpyruvate-forming), EC 4.1.1.31
   H(+) + oxaloacetate + phosphate <=> CO(2) + H2O + phosphoenolpyruvate  (intracellular)
   Genes: BANAU_2968

27. ATP:pyruvate,water phosphotransferase, EC 2.7.9.2
   H2O + pyruvate + ATP <=> 2 H(+) + AMP + phosphoenolpyruvate + phosphate  (intracellular)
   Genes: BANAU_0766 or BANAU_1861 or BANAU_3415 or BANAU_2840

28. citrate hydro-lyase (cis-aconitate-forming), EC 4.2.1.3, 4.2.1.4
   H2O + cis-aconitate(3-) <=> citrate  (intracellular)
   Genes: BANAU_1906

29. Methylmalonyl-CoA epimerase, EC 5.1.99.1
   (R)-methylmalonyl-CoA(5-) <=> (S)-methylmalonyl-CoA(5-)  (intracellular)
   Genes: BANAU_2375

Subsystem: Carbon fixation pathways in prokaryotes